Path2Models BMID000000142082: Glycerophospholipid metabolism
Organism: Nocardia brasiliensis ATCC 700358
15 reactions and 20 genes.
The model assigns no subsystems; reactions are grouped by the KEGG pathway of their KEGG reaction, so a group may be only a fragment of its pathway. Arrows are two-way because the pipeline did not curate directions.

1. CDP-diacylglycerol:L-serine 3-phosphatidyltransferase (MNXR58187_i), EC 2.7.8.8
   H(+) + CMP + 3-sn-phosphatidyl-L-serine ⇌ a CDP-diacylglycerol + L-serine  (intracellular)
   Genes: O3I_039590

2. CTP:phosphatidate cytidyltransferase (MNXR5890_i), EC 2.7.7.41
   H(+) + diphosphate(3-) + a CDP-diacylglycerol ⇌ H(+) + a 1,2-diacylglycerol-3-phosphate + CTP(3-)  (intracellular)
   Genes: O3I_031015

3. acyl-CoA:1-acyl-sn-glycerol-3-phosphate 2-O-acyltransferase (MNXR7806_i), EC 2.3.1.51
   a 1,2-diacylglycerol-3-phosphate + CoA ⇌ 1-acyl-sn-glycerol 3-phosphate + acyl-CoA  (intracellular)
   Genes: O3I_011420 or O3I_037020

4. acyl-CoA:sn-glycerol-3-phosphate 1-O-acyltransferase (MNXR6027_i), EC 2.3.1.15
   CoA + 1-acyl-sn-glycerol 3-phosphate ⇌ acyl-CoA + sn-glycerol 3-phosphate(2-)  (intracellular)
   Genes: O3I_003480

5. Phosphatidylglycerol cholinephosphohydrolase (MNXR59313_i), EC 3.1.4.3
   H2O + sn-glycerol 3-phosphate(2-) ⇌ H(+) + 1,2-diacyl-sn-glycerol + sn-glycerol 3-phosphate(2-)  (intracellular)
   Genes: O3I_010265 or O3I_012930 or O3I_019520 or O3I_025065

6. Phosphatidylcholine cholinephosphohydrolase (MNXR26277_i), EC 3.1.4.3
   H(+) + choline phosphate + 1,2-diacyl-sn-glycerol ⇌ a 1,2-diacyl-sn-glycero-3-phosphocholine + H2O  (intracellular)
   Genes: O3I_010265 or O3I_012930 or O3I_019520 or O3I_025065

7. Phosphatidylethanolamine ethanolaminephosphohydrolase (MNXR56065_i), EC 3.1.4.3
   H2O + sn-glycero-3-phosphoethanolamine zwitterion ⇌ phosphoethanolamine + 1,2-diacyl-sn-glycerol  (intracellular)
   Genes: O3I_010265 or O3I_012930 or O3I_019520 or O3I_025065

8. sn-Glycero-3-phosphoethanolamine glycerophosphohydrolase (MNXR2803_i), EC 3.1.4.2, 3.1.4.46
   H2O + sn-glycero-3-phosphoethanolamine zwitterion ⇌ H(+) + ethanolamine + sn-glycerol 3-phosphate(2-)  (intracellular)
   Genes: O3I_000410 or O3I_035120 or O3I_038375

9. L-1-phosphatidylethanolamine:L-serine phosphatidyltransferase (MNXR57369_i), EC 2.7.8.29
   ethanolamine + 3-sn-phosphatidyl-L-serine ⇌ sn-glycero-3-phosphoethanolamine zwitterion + L-serine  (intracellular)
   Genes: O3I_039595

10. Phsophatidyl-L-serine carboxy-lyase (MNXR56304_i), EC 4.1.1.65
   H(+) + 3-sn-phosphatidyl-L-serine ⇌ CO(2) + sn-glycero-3-phosphoethanolamine zwitterion  (intracellular)
   Genes: O3I_039595

11. sn-Glycerol-3-phosphate:NAD+ 2-oxidoreductase (MNXR2438_i), EC 1.1.1.261, 1.1.1.8, 1.1.1.94
   H(+) + NADH(2-) + glycerone phosphate ⇌ sn-glycerol 3-phosphate(2-) + NAD(+)  (intracellular)
   Genes: O3I_031675

12. sn-Glycerol-3-phosphate:NADP+ 2-oxidoreductase (MNXR2439_i), EC 1.1.1.261, 1.1.1.94
   H(+) + NADPH + glycerone phosphate ⇌ NADP(+) + sn-glycerol 3-phosphate(2-)  (intracellular)
   Genes: O3I_031675

13. sn-Glycerol-3-phosphate:(acceptor) 2-oxidoreductase (MNXR55514_i), EC 1.1.5.3, 1.1.99.5
   H(+) + sn-glycerol 3-phosphate(2-) + FAD ⇌ H(+) + FADH2 + glycerone phosphate  (intracellular)
   Genes: O3I_005520 or O3I_007105 or O3I_008975

14. sn-Glycero-3-phosphocholine glycerophosphohydrolase (MNXR2802_i), EC 3.1.4.2, 3.1.4.46
   H2O + L-alpha-glycerophosphocholine ⇌ H(+) + sn-glycerol 3-phosphate(2-) + choline  (intracellular)
   Genes: O3I_000410 or O3I_035120 or O3I_038375

15. CDP-diacylglycerol:sn-glycerol-3-phosphate 3-phosphatidyltransferase (MNXR1099_i), EC 2.7.8.5
   H(+) + CMP + 3-(3-sn-phosphatidyl)-sn-glycerol 1-phosphate ⇌ a CDP-diacylglycerol + sn-glycerol 3-phosphate(2-)  (intracellular)
   Genes: O3I_017890 or O3I_028940 or O3I_030150

Genes: O3I_039590, O3I_011420, O3I_037020, O3I_003480, O3I_010265, O3I_012930, O3I_019520, O3I_025065, O3I_000410, O3I_035120, O3I_038375, O3I_031675, O3I_005520, O3I_007105, O3I_008975, O3I_031015, O3I_039595, O3I_017890, O3I_028940, O3I_030150